Organism: Mus musculus
Category: Metabolic

Description:
A triglyceride (TG, triacylglycerol, TAG, or triacylglyceride) is an ester derived from glycerol and three fatty acids. Triglycerides are the main constituents of body fat in humans and other animals, as well as vegetable fat. They are also present in the blood to enable the bidirectional transference of adipose fat and blood glucose from the liver, and are a major component of human skin oils (Wikipedia). De novo biosynthesis of triglycerides is also known as the phosphatidic acid pathway, and it is mainly associated with the liver and adipose tissue. All membrane-localized enzymes are coloured dark green in the image. First, dihydroxyacetone phosphate (or glycerone phosphate) from glycolysis is used by the cytosolic enzyme glycerol-3-phosphate dehydrogenase [NAD(+)] to synthesize sn-glycerol 3-phosphate. Second, the mitochondrial outer membrane enzyme glycerol-3-phosphate acyltransferase esterifies an acyl-group to the sn-1 position of sn-glycerol 3-phosphate to form 1-acyl-sn-glycerol 3-phosphate (lysophosphatidic acid or LPA). The next three steps are localized to the endoplasmic reticulum membrane. The enzyme 1-acyl-sn-glycerol-3-phosphate acyltransferase converts LPA into phosphatidic acid (1,2-diacyl-sn-glycerol 3-phosphate) by esterifying an acyl-group to the sn-2 position of the glycerol backbone. Next, magnesium-dependent phosphatidate phosphatase catalyzes the conversion of phosphatidic acid into diacylglycerol. Last, the enzyme diacylglycerol O-acyltransferase synthesizes triacylglycerol from diacylglycerol and a fatty acyl-CoA.

Proteins:
Diacylglycerol O-acyltransferase 1 (Dgat1, Q9Z2A7); Glycerol-3-phosphate acyltransferase 1, mitochondrial (Gpam, Q61586); Phosphatidate phosphatase LPIN1 (Lpin1, Q91ZP3); 1-acyl-sn-glycerol-3-phosphate acyltransferase beta (Agpat2, Q8K3K7); Glycerol-3-phosphate dehydrogenase [NAD(+)], cytoplasmic (Gpd1, P13707)

Metabolites:
Coenzyme A; DG(18:1(9Z)/18:2(9Z,12Z)/0:0); Dihydroxyacetone phosphate; Glycerol 3-phosphate; Hydrogen Ion; LPA(18:1(9Z)/0:0); Linoleoyl-CoA; Meadoyl-CoA; NAD; NADH; Oleoyl-CoA; PA(18:1(9Z)/18:2(9Z,12Z)); Phosphate; TG(18:1(9Z)/18:2(9Z,12Z)/20:3(5Z,8Z,11Z)); Water

Steps:
1. NADH + Dihydroxyacetone phosphate + Hydrogen Ion => NAD + Glycerol 3-phosphate; catalysed by Glycerol-3-phosphate dehydrogenase [NAD(+)], cytoplasmic (Gpd1)
2. Oleoyl-CoA + Glycerol 3-phosphate => Coenzyme A + LPA(18:1(9Z)/0:0); catalysed by Glycerol-3-phosphate acyltransferase 1, mitochondrial (Gpam)
3. Transport: LPA(18:1(9Z)/0:0) [Mitochondrial Outer Membrane] => LPA(18:1(9Z)/0:0) [Endoplasmic Reticulum Membrane]
4. Linoleoyl-CoA + LPA(18:1(9Z)/0:0) => Coenzyme A + PA(18:1(9Z)/18:2(9Z,12Z)); catalysed by 1-acyl-sn-glycerol-3-phosphate acyltransferase beta (Agpat2)
5. Water + PA(18:1(9Z)/18:2(9Z,12Z)) => DG(18:1(9Z)/18:2(9Z,12Z)/0:0) + Phosphate; catalysed by Phosphatidate phosphatase LPIN1 (Lpin1)
6. DG(18:1(9Z)/18:2(9Z,12Z)/0:0) + Meadoyl-CoA => Coenzyme A + TG(18:1(9Z)/18:2(9Z,12Z)/20:3(5Z,8Z,11Z)); catalysed by Diacylglycerol O-acyltransferase 1 (Dgat1)

Linked pathways:
Glycolysis via Dihydroxyacetone phosphate

Pathway: De Novo Triacylglycerol Biosynthesis TG(18:1(9Z)/18:2(9Z,12Z)/20:3(5Z,8Z,11Z)) (SMP0066402, PW067412)